Oscillatoria-nigro-viridis (paromita98/RECONSTRUCTION-OF-GENOME-SCALE-METABOLIC-MODEL): D-arabinose degradation V
Organism: an organism or community that the file does not name
29 reactions and 4 genes.

- NAD + Glycerol <-> H+ + NADH + D-Glyceraldehyde in the cytosol. Glycerol:NAD+ oxidoreductase (EC 1.1.1.1), encoded by NC_019729_1_6436876_6439458.
- NADP + Glycerol <-> H+ + NADPH + D-Glyceraldehyde in the cytosol. Glycerol:NADP+ oxidoreductase (EC 1.1.1.2), encoded by NC_019729_1_1984185_1985189.
- NADP + Xylitol <-> H+ + NADPH + Xylose in the cytosol. Xylitol:NADP+ oxidoreductase (EC 1.1.1.21, 1.1.1.139), no gene assigned.
- NAD + L-Lyxitol <-> H+ + NADH + L-Arabinose in the cytosol. L-Arabitol:NAD+ 1-oxidoreductase (EC 1.1.1.21, 1.1.1.139), no gene assigned.
- NADP + L-Lyxitol <-> H+ + NADPH + L-Arabinose in the cytosol. L-Arabitol:NADP+ 1-oxidoreductase (EC 1.1.1.21, 1.1.1.139), no gene assigned.
- NADP + Sorbitol <-> H+ + D-Glucose + NADPH in the cytosol. D-Glucitol:NADP+ 1-oxidoreductase (EC 1.1.1.21, 1.1.1.139), no gene assigned.
- NADP + 1,2-Propanediol <-> H+ + NADPH + Lactaldehyde in the cytosol. Propane-1,2-diol:NAD+ 1-oxidoreductase (EC 1.1.1.55), encoded by NC_019729_1_1984143_1985183.
- NAD + Lactaldehyde <-> H+ + NADH + 2-Oxopropanal in the cytosol. Lactaldehyde:NAD+ 1-oxidoreductase (EC 1.1.1.21, 1.1.1.139), no gene assigned.
- NAD + D-Lactaldehyde <-> H+ + NADH + 2-Oxopropanal in the cytosol. (R)-Lactaldehyde:NAD+ oxidoreductase (EC 1.1.1.78), no gene assigned.
- NAD + L-Lactaldehyde <-> H+ + NADH + 2-Oxopropanal in the cytosol. Lactaldehyde:NAD+ 1-oxidoreductase (EC 1.1.1.21, 1.1.1.139), no gene assigned.
- NAD + D-Lyxitol <-> H+ + NADH + D-Ribulose in the cytosol. D-arabinitol:NAD+ 2-oxidoreductase (D-ribulose-forming) (EC 1.1.1.250), no gene assigned.
- ATP + D-Ribulose -> H+ + ADP + D-Ribulose5-phosphate in the cytosol. ATP:D-ribulose 5-phosphotransferase (EC 2.7.1.47), encoded by NC_019729_1_1111038_1112378.
- NAD + Alditol <-> H+ + NADH + Aldose in the cytosol. Alditol:NAD+ 1-oxidoreductase (EC 1.1.1.21, 1.1.1.139), no gene assigned.
- NADP + Alditol <-> H+ + NADPH + Aldose in the cytosol. Alditol:NADP+ 1-oxidoreductase (EC 1.1.1.21, 1.1.1.139), no gene assigned.
- H+ + NADH + Galactose <-> NAD + Dulcose in the cytosol. galactitol:NAD+ 1-oxidoreductase (EC 1.1.1.21, 1.1.1.139), no gene assigned.
- H+ + NADPH + Galactose <-> NADP + Dulcose in the cytosol. galactitol:NADP+ 1-oxidoreductase (EC 1.1.1.21, 1.1.1.139), no gene assigned.
- H+ + NADH + beta D-Galactose <-> NAD + Dulcose in the cytosol. galactitol:NAD+ 1-oxidoreductase (EC 1.1.1.21, 1.1.1.139), no gene assigned.
- H+ + NADH + alpha-D-Galactose <-> NAD + Dulcose in the cytosol. galactitol:NAD+ 1-oxidoreductase (EC 1.1.1.21, 1.1.1.139), no gene assigned.
- H+ + NADPH + beta D-Galactose <-> NADP + Dulcose in the cytosol. galactitol:NADP+ 1-oxidoreductase (EC 1.1.1.21, 1.1.1.139), no gene assigned.
- H+ + NADPH + alpha-D-Galactose <-> NADP + Dulcose in the cytosol. galactitol:NADP+ 1-oxidoreductase (EC 1.1.1.21, 1.1.1.139), no gene assigned.
- NADP + Xylitol <-> H+ + NADPH + alpha-D-Xylose in the cytosol. xylitol:NADP+ oxidoreductase (EC 1.1.1.21, 1.1.1.139), no gene assigned.
- NADP + Xylitol <-> H+ + NADPH + beta-D-Xylose in the cytosol. xylitol:NADP+ oxidoreductase (EC 1.1.1.21, 1.1.1.139), no gene assigned.
- NAD + L-Lyxitol <-> H+ + NADH + beta-L-Arabinose in the cytosol. L-Arabitol:NAD+ 1-oxidoreductase (EC 1.1.1.21, 1.1.1.139), no gene assigned.
- NADP + L-Lyxitol <-> H+ + NADPH + beta-L-Arabinose in the cytosol. L-Arabitol:NADP+ 1-oxidoreductase (EC 1.1.1.21, 1.1.1.139), no gene assigned.
- NAD + L-Lyxitol <-> H+ + NADH + alpha-L-Arabinose in the cytosol. L-Arabitol:NAD+ 1-oxidoreductase (EC 1.1.1.21, 1.1.1.139), no gene assigned.
- NADP + L-Lyxitol <-> H+ + NADPH + alpha-L-Arabinose in the cytosol. L-Arabitol:NADP+ 1-oxidoreductase (EC 1.1.1.21, 1.1.1.139), no gene assigned.
- NADP + (2S)-propane-1,2-diol <-> H+ + NADPH + L-Lactaldehyde in the cytosol. Propane-1,2-diol:NAD+ 1-oxidoreductase (EC 1.1.1.55), encoded by NC_019729_1_1984143_1985183.
- NADP + (R)-1,2-Propanediol <-> H+ + NADPH + D-Lactaldehyde in the cytosol. Propane-1,2-diol:NAD+ 1-oxidoreductase (EC 1.1.1.21, 1.1.1.139), no gene assigned.
- NAD + D-Lyxitol <-> H+ + NADH + alpha-D-Ribulose in the cytosol. D-arabinitol:NAD+ 2-oxidoreductase (D-ribulose-forming) (EC 1.1.1.250), no gene assigned.

Genes: NC_019729_1_6436876_6439458, NC_019729_1_1984185_1985189, NC_019729_1_1111038_1112378, NC_019729_1_1984143_1985183